A KEGG organism pathway
Organism: Vibrio neocaledonicus (Prokaryotes > Bacteria > other Gammaproteobacteria > Vibrio)
Derived from the reference map by orthology, which does not show that the pathway is active here.
Only part of this genome's gene assignments is listed here. (part 1 of 3)

## Reaction sequence 1
(1) Pyruvate <=> (S)-2-Acetolactate. (S)-2-Acetolactate + CO2 <=> 2 Pyruvate (R00226, EC 2.2.1.6). Catalysed by acetolactate synthase I/II/III large subunit: D3H41_01755, D3H41_16615, alsS (D3H41_19605); acetolactate synthase I/III small subunit: D3H41_01760; acetolactate synthase II small subunit: D3H41_16620.
(2) (S)-2-Acetolactate <=> 3-Hydroxy-3-methyl-2-oxobutanoic acid (R05071, EC 1.1.1.86). Catalysed by ketol-acid reductoisomerase: D3H41_00150.
(3) 3-Hydroxy-3-methyl-2-oxobutanoic acid <=> (R)-2,3-Dihydroxy-3-methylbutanoate. (R)-2,3-Dihydroxy-3-methylbutanoate + NADP+ <=> 3-Hydroxy-3-methyl-2-oxobutanoic acid + NADPH + H+ (R04440, EC 1.1.1.86). Catalysed by ketol-acid reductoisomerase: D3H41_00150.
  Alternative to steps 2-3: (S)-2-Acetolactate => (R)-2,3-Dihydroxy-3-methylbutanoate. (R)-2,3-Dihydroxy-3-methylbutanoate + NADP+ <=> (S)-2-Acetolactate + NADPH + H+ (R04439, EC 1.1.1.86). Catalysed by ketol-acid reductoisomerase: D3H41_00150.
(4) (R)-2,3-Dihydroxy-3-methylbutanoate <=> 3-Methyl-2-oxobutanoic acid. (R)-2,3-Dihydroxy-3-methylbutanoate <=> 3-Methyl-2-oxobutanoic acid + H2O (R04441, EC 4.2.1.9). Catalysed by dihydroxy-acid dehydratase: D3H41_16630.
(5) 3-Methyl-2-oxobutanoic acid <=> L-Valine. L-Valine + 2-Oxoglutarate <=> 3-Methyl-2-oxobutanoic acid + L-Glutamate (R01214, EC 2.6.1.42). Catalysed by branched-chain amino acid aminotransferase: ilvE (D3H41_16625).
(6) New starting compound: 2-Oxobutanoate <=> (S)-2-Aceto-2-hydroxybutanoate. Pyruvate + 2-Oxobutanoate <=> (S)-2-Aceto-2-hydroxybutanoate + CO2 (R08648, EC 2.2.1.6). Catalysed by acetolactate synthase I/II/III large subunit: D3H41_01755, D3H41_16615, alsS; acetolactate synthase I/III small subunit: D3H41_01760; acetolactate synthase II small subunit: D3H41_16620.
(7) (S)-2-Aceto-2-hydroxybutanoate <=> (R)-3-Hydroxy-3-methyl-2-oxopentanoate (R05069, EC 1.1.1.86). Catalysed by ketol-acid reductoisomerase: D3H41_00150.
(8) (R)-3-Hydroxy-3-methyl-2-oxopentanoate <=> (R)-2,3-Dihydroxy-3-methylpentanoate. (R)-2,3-Dihydroxy-3-methylpentanoate + NADP+ <=> (R)-3-Hydroxy-3-methyl-2-oxopentanoate + NADPH + H+ (R05068, EC 1.1.1.86). Catalysed by ketol-acid reductoisomerase: D3H41_00150.
(9) (R)-2,3-Dihydroxy-3-methylpentanoate <=> (S)-3-Methyl-2-oxopentanoic acid. (R)-2,3-Dihydroxy-3-methylpentanoate <=> (S)-3-Methyl-2-oxopentanoic acid + H2O (R05070, EC 4.2.1.9). Catalysed by dihydroxy-acid dehydratase: D3H41_16630.
(10) (S)-3-Methyl-2-oxopentanoic acid <=> L-Isoleucine. L-Isoleucine + 2-Oxoglutarate <=> (S)-3-Methyl-2-oxopentanoic acid + L-Glutamate (R02199, EC 2.6.1.42). Catalysed by branched-chain amino acid aminotransferase: ilvE.

## Reaction sequence 2
(1) 5-Phospho-alpha-D-ribose 1-diphosphate <=> 1-(5-Phospho-D-ribosyl)-ATP. 1-(5-Phospho-D-ribosyl)-ATP + Diphosphate <=> ATP + 5-Phospho-alpha-D-ribose 1-diphosphate (R01071, EC 2.4.2.17). Catalysed by ATP phosphoribosyltransferase: D3H41_05715.
(2) 1-(5-Phospho-D-ribosyl)-ATP <=> Phosphoribosyl-AMP. 1-(5-Phospho-D-ribosyl)-ATP + H2O <=> Phosphoribosyl-AMP + Diphosphate (R04035, EC 3.6.1.31). Catalysed by phosphoribosyl-AMP cyclohydrolase / phosphoribosyl-ATP pyrophosphohydrolase: D3H41_05750.
(3) Phosphoribosyl-AMP <=> 5-(5-Phospho-D-ribosylaminoformimino)-1-(5-phosphoribosyl)-imidazole-4-carboxamide. Phosphoribosyl-AMP + H2O <=> 5-(5-Phospho-D-ribosylaminoformimino)-1-(5-phosphoribosyl)-imidazole-4-carboxamide (R04037, EC 3.5.4.19). Catalysed by phosphoribosyl-AMP cyclohydrolase / phosphoribosyl-ATP pyrophosphohydrolase: D3H41_05750.
(4) 5-(5-Phospho-D-ribosylaminoformimino)-1-(5-phosphoribosyl)-imidazole-4-carboxamide <=> N-(5'-Phospho-D-1'-ribulosylformimino)-5-amino-1-(5''-phospho-D-ribosyl)-4-imidazolecarboxamide (R04640, EC 5.3.1.16). Catalysed by phosphoribosylformimino-5-aminoimidazole carboxamide ribotide isomerase: hisA (D3H41_05740).
(5) N-(5'-Phospho-D-1'-ribulosylformimino)-5-amino-1-(5''-phospho-D-ribosyl)-4-imidazolecarboxamide <=> D-erythro-1-(Imidazol-4-yl)glycerol 3-phosphate. N-(5'-Phospho-D-1'-ribulosylformimino)-5-amino-1-(5''-phospho-D-ribosyl)-4-imidazolecarboxamide + L-Glutamine <=> D-erythro-1-(Imidazol-4-yl)glycerol 3-phosphate + 1-(5'-Phosphoribosyl)-5-amino-4-imidazolecarboxamide + L-Glutamate (R04558, EC 4.3.2.10). Catalysed by imidazole glycerol-phosphate synthase subunit HisF: D3H41_05745; imidazole glycerol-phosphate synthase subunit HisH: hisH (D3H41_05735).
(6) D-erythro-1-(Imidazol-4-yl)glycerol 3-phosphate <=> 3-(Imidazol-4-yl)-2-oxopropyl phosphate. D-erythro-1-(Imidazol-4-yl)glycerol 3-phosphate <=> 3-(Imidazol-4-yl)-2-oxopropyl phosphate + H2O (R03457, EC 4.2.1.19). Catalysed by imidazoleglycerol-phosphate dehydratase / histidinol-phosphatase: hisB (D3H41_05730).
(7) 3-(Imidazol-4-yl)-2-oxopropyl phosphate <=> L-Histidinol phosphate. L-Histidinol phosphate + 2-Oxoglutarate <=> 3-(Imidazol-4-yl)-2-oxopropyl phosphate + L-Glutamate (R03243, EC 2.6.1.9). Catalysed by histidinol-phosphate aminotransferase: D3H41_05725.
(8) L-Histidinol phosphate <=> L-Histidinol. L-Histidinol phosphate + H2O <=> L-Histidinol + Orthophosphate (R03013, EC 3.1.3.15). Catalysed by imidazoleglycerol-phosphate dehydratase / histidinol-phosphatase: hisB.
(9) L-Histidinol <=> L-Histidinal. L-Histidinol + NAD+ <=> L-Histidinal + NADH + H+ (R03012, EC 1.1.1.23). Catalysed by histidinol dehydrogenase: hisD (D3H41_05720).
(10) L-Histidinal <=> L-Histidine. L-Histidinal + H2O + NAD+ <=> L-Histidine + NADH + H+ (R01163, EC 1.1.1.23). Catalysed by histidinol dehydrogenase: hisD.

## Reaction sequence 3
(1) GTP <=> 2,5-Diamino-6-(5-phospho-D-ribosylamino)pyrimidin-4(3H)-one. GTP + 4 H2O <=> Formate + 2,5-Diamino-6-(5-phospho-D-ribosylamino)pyrimidin-4(3H)-one + 2 Orthophosphate (R00425, EC 3.5.4.25). Catalysed by GTP cyclohydrolase II: D3H41_10515, ribA (D3H41_22485); 3,4-dihydroxy 2-butanone 4-phosphate synthase / GTP cyclohydrolase II: D3H41_03420.
(2) 2,5-Diamino-6-(5-phospho-D-ribosylamino)pyrimidin-4(3H)-one <=> 5-Amino-6-(5'-phosphoribosylamino)uracil. 2,5-Diamino-6-(5-phospho-D-ribosylamino)pyrimidin-4(3H)-one + H2O <=> 5-Amino-6-(5'-phosphoribosylamino)uracil + Ammonia (R03459, EC 3.5.4.26). Catalysed by diaminohydroxyphosphoribosylaminopyrimidine deaminase / 5-amino-6-(5-phosphoribosylamino)uracil reductase: ribD (D3H41_03410).
(3) 5-Amino-6-(5'-phosphoribosylamino)uracil <=> 5-Amino-6-(5'-phospho-D-ribitylamino)uracil. 5-Amino-6-(5'-phospho-D-ribitylamino)uracil + NADP+ <=> 5-Amino-6-(5'-phosphoribosylamino)uracil + NADPH + H+ (R03458, EC 1.1.1.193). Catalysed by diaminohydroxyphosphoribosylaminopyrimidine deaminase / 5-amino-6-(5-phosphoribosylamino)uracil reductase: ribD.
(4) 5-Amino-6-(5'-phospho-D-ribitylamino)uracil <=> 5-Amino-6-(1-D-ribitylamino)uracil. 5-Amino-6-(5'-phospho-D-ribitylamino)uracil + H2O <=> 5-Amino-6-(1-D-ribitylamino)uracil + Orthophosphate (R07280, EC 3.1.3.104). Catalysed by FMN hydrolase / 5-amino-6-(5-phospho-D-ribitylamino)uracil phosphatase: yigB (D3H41_16160).
(5) New starting compound: D-Ribulose 5-phosphate <=> L-3,4-Dihydroxybutan-2-one 4-phosphate. D-Ribulose 5-phosphate <=> L-3,4-Dihydroxybutan-2-one 4-phosphate + Formate (R07281, EC 4.1.99.12). Catalysed by 3,4-dihydroxy 2-butanone 4-phosphate synthase: D3H41_20450; 3,4-dihydroxy 2-butanone 4-phosphate synthase / GTP cyclohydrolase II: D3H41_03420.
(6) 5-Amino-6-(1-D-ribitylamino)uracil + L-3,4-Dihydroxybutan-2-one 4-phosphate <=> 6,7-Dimethyl-8-(D-ribityl)lumazine. 5-Amino-6-(1-D-ribitylamino)uracil + L-3,4-Dihydroxybutan-2-one 4-phosphate <=> 6,7-Dimethyl-8-(D-ribityl)lumazine + 2 H2O + Orthophosphate (R04457, EC 2.5.1.78). Catalysed by 6,7-dimethyl-8-ribityllumazine synthase: D3H41_03425.
(7) 6,7-Dimethyl-8-(D-ribityl)lumazine <=> Riboflavin. 2 6,7-Dimethyl-8-(D-ribityl)lumazine <=> Riboflavin + 5-Amino-6-(1-D-ribitylamino)uracil (R00066, EC 2.5.1.9). Catalysed by riboflavin synthase: D3H41_03415, D3H41_07440.
(8) Riboflavin <=> FMN. ATP + Riboflavin <=> ADP + FMN (R00549, EC 2.7.1.26). Catalysed by riboflavin kinase / FMN adenylyltransferase: D3H41_02505.
(9) FMN <=> FAD. ATP + FMN <=> Diphosphate + FAD (R00161, EC 2.7.7.2). Catalysed by riboflavin kinase / FMN adenylyltransferase: D3H41_02505.

## Reaction sequence 4
(1) Chorismate <=> Isochorismate (R01717, EC 5.4.4.2). Catalysed by menaquinone-specific isochorismate synthase: D3H41_04730.
(2) Isochorismate <=> 2-Succinyl-5-enolpyruvyl-6-hydroxy-3-cyclohexene-1-carboxylate. Isochorismate + 2-Oxoglutarate <=> 2-Succinyl-5-enolpyruvyl-6-hydroxy-3-cyclohexene-1-carboxylate + CO2 (R08165, EC 2.2.1.9). Catalysed by 2-succinyl-5-enolpyruvyl-6-hydroxy-3-cyclohexene-1-carboxylate synthase: D3H41_04735.
(3) 2-Succinyl-5-enolpyruvyl-6-hydroxy-3-cyclohexene-1-carboxylate <=> (1R,6R)-6-Hydroxy-2-succinylcyclohexa-2,4-diene-1-carboxylate. 2-Succinyl-5-enolpyruvyl-6-hydroxy-3-cyclohexene-1-carboxylate <=> (1R,6R)-6-Hydroxy-2-succinylcyclohexa-2,4-diene-1-carboxylate + Pyruvate (R08166, EC 4.2.99.20). Catalysed by 2-succinyl-6-hydroxy-2,4-cyclohexadiene-1-carboxylate synthase: D3H41_04740.
(4) (1R,6R)-6-Hydroxy-2-succinylcyclohexa-2,4-diene-1-carboxylate <=> 2-Succinylbenzoate. 2-Succinylbenzoate + H2O <=> (1R,6R)-6-Hydroxy-2-succinylcyclohexa-2,4-diene-1-carboxylate (R04031, EC 4.2.1.113). Catalysed by o-succinylbenzoate synthase: D3H41_04750.
(5) 2-Succinylbenzoate <=> 2-Succinylbenzoyl-CoA. ATP + 2-Succinylbenzoate + CoA <=> AMP + Diphosphate + 2-Succinylbenzoyl-CoA (R04030, EC 6.2.1.26). Catalysed by o-succinylbenzoate---CoA ligase: D3H41_04755.
(6) 2-Succinylbenzoyl-CoA <=> 1,4-Dihydroxy-2-naphthoyl-CoA. 2-Succinylbenzoyl-CoA <=> 1,4-Dihydroxy-2-naphthoyl-CoA + H2O (R07263, EC 4.1.3.36). Catalysed by naphthoate synthase: D3H41_04745.
(7) 1,4-Dihydroxy-2-naphthoyl-CoA <=> 1,4-Dihydroxy-2-naphthoate. 1,4-Dihydroxy-2-naphthoyl-CoA + H2O <=> 1,4-Dihydroxy-2-naphthoate + CoA (R07262, EC 3.1.2.28). Catalysed by 1,4-dihydroxy-2-naphthoyl-CoA hydrolase: D3H41_18465.
(8) 1,4-Dihydroxy-2-naphthoate + all-trans-Polyprenyl diphosphate <=> Demethylmenaquinol. all-trans-Polyprenyl diphosphate + 1,4-Dihydroxy-2-naphthoate <=> Demethylmenaquinol + Diphosphate + CO2 (R10757, EC 2.5.1.74). Catalysed by 1,4-dihydroxy-2-naphthoate polyprenyltransferase: D3H41_01235.
(9) Demethylmenaquinol <=> Menaquinol. Demethylmenaquinol + S-Adenosyl-L-methionine <=> Menaquinol + S-Adenosyl-L-homocysteine (R09736, EC 2.1.1.163). Catalysed by demethylmenaquinone methyltransferase / 2-methoxy-6-polyprenyl-1,4-benzoquinol methylase: ubiE (D3H41_00460).

## Reaction sequence 5
(1) D-Glyceraldehyde 3-phosphate + Pyruvate <=> 1-Deoxy-D-xylulose 5-phosphate. Pyruvate + D-Glyceraldehyde 3-phosphate <=> 1-Deoxy-D-xylulose 5-phosphate + CO2 (R05636, EC 2.2.1.7). Catalysed by 1-deoxy-D-xylulose-5-phosphate synthase: D3H41_03445.
(2) 1-Deoxy-D-xylulose 5-phosphate <=> 2-C-Methyl-D-erythritol 4-phosphate. 2-C-Methyl-D-erythritol 4-phosphate + NADP+ <=> 1-Deoxy-D-xylulose 5-phosphate + NADPH + H+ (R05688, EC 1.1.1.267). Catalysed by 1-deoxy-D-xylulose-5-phosphate reductoisomerase: D3H41_12560.
(3) 2-C-Methyl-D-erythritol 4-phosphate <=> 4-(Cytidine 5'-diphospho)-2-C-methyl-D-erythritol. 2-C-Methyl-D-erythritol 4-phosphate + CTP <=> 4-(Cytidine 5'-diphospho)-2-C-methyl-D-erythritol + Diphosphate (R05633, EC 2.7.7.60). Catalysed by 2-C-methyl-D-erythritol 4-phosphate cytidylyltransferase: D3H41_13850.
(4) 4-(Cytidine 5'-diphospho)-2-C-methyl-D-erythritol <=> 2-Phospho-4-(cytidine 5'-diphospho)-2-C-methyl-D-erythritol. 4-(Cytidine 5'-diphospho)-2-C-methyl-D-erythritol + ATP <=> 2-Phospho-4-(cytidine 5'-diphospho)-2-C-methyl-D-erythritol + ADP (R05634, EC 2.7.1.148). Catalysed by 4-diphosphocytidyl-2-C-methyl-D-erythritol kinase: D3H41_03805.
(5) 2-Phospho-4-(cytidine 5'-diphospho)-2-C-methyl-D-erythritol <=> 2-C-Methyl-D-erythritol 2,4-cyclodiphosphate. 2-Phospho-4-(cytidine 5'-diphospho)-2-C-methyl-D-erythritol <=> 2-C-Methyl-D-erythritol 2,4-cyclodiphosphate + CMP (R05637, EC 4.6.1.12). Catalysed by 2-C-methyl-D-erythritol 2,4-cyclodiphosphate synthase: D3H41_13845.
(6) 2-C-Methyl-D-erythritol 2,4-cyclodiphosphate <=> 1-Hydroxy-2-methyl-2-butenyl 4-diphosphate. 2-C-Methyl-D-erythritol 2,4-cyclodiphosphate + 2 Reduced ferredoxin <=> 1-Hydroxy-2-methyl-2-butenyl 4-diphosphate + H2O + 2 Oxidized ferredoxin (R08689, EC 1.17.7.1). Catalysed by (E)-4-hydroxy-3-methylbut-2-enyl-diphosphate synthase: D3H41_02925. Alternatively: 1-Hydroxy-2-methyl-2-butenyl 4-diphosphate + H2O + Oxidized flavodoxin <=> 2-C-Methyl-D-erythritol 2,4-cyclodiphosphate + Reduced flavodoxin (R10859, EC 1.17.7.3). Catalysed by (E)-4-hydroxy-3-methylbut-2-enyl-diphosphate synthase: D3H41_02925.
(7) 1-Hydroxy-2-methyl-2-butenyl 4-diphosphate <=> Isopentenyl diphosphate. 1-Hydroxy-2-methyl-2-butenyl 4-diphosphate + 2 Reduced ferredoxin + 2 H+ <=> Isopentenyl diphosphate + 2 Oxidized ferredoxin + H2O (R05884, EC 1.17.7.4). Catalysed by 4-hydroxy-3-methylbut-2-en-1-yl diphosphate reductase: D3H41_02525.
(8) Isopentenyl diphosphate <=> Dimethylallyl diphosphate (R01123, EC 5.3.3.2). Catalysed by isopentenyl-diphosphate Delta-isomerase: D3H41_21195.

## Reaction sequence 6 (genes listed for only part of it)
(1) Chorismate <=> 4-Hydroxybenzoate. 4-Hydroxybenzoate + Pyruvate <=> Chorismate (R01302, EC 4.1.3.40). Catalysed by chorismate lyase: D3H41_16010.
(2) 4-Hydroxybenzoate + all-trans-Polyprenyl diphosphate <=> 4-Hydroxy-3-polyprenylbenzoate. all-trans-Polyprenyl diphosphate + 4-Hydroxybenzoate <=> 4-Hydroxy-3-polyprenylbenzoate + Diphosphate (R05000, EC 2.5.1.39). Catalysed by 4-hydroxybenzoate polyprenyltransferase: D3H41_16005.
(3) 4-Hydroxy-3-polyprenylbenzoate <=> 2-Polyprenylphenol. 2-Polyprenylphenol + CO2 <=> 4-Hydroxy-3-polyprenylbenzoate (R04985, EC 4.1.1.98). Catalysed by 4-hydroxy-3-polyprenylbenzoate decarboxylase: D3H41_16265; flavin prenyltransferase: D3H41_01560.
(4) 2-Polyprenylphenol <=> 2-Polyprenyl-6-hydroxyphenol. 2-Polyprenylphenol + NADPH + H+ + Oxygen <=> 2-Polyprenyl-6-hydroxyphenol + NADP+ + H2O (R08768, EC 1.14.13.240). Catalysed by 2-polyprenylphenol 6-hydroxylase: D3H41_13990.
(5) 2-Polyprenyl-6-hydroxyphenol <=> 2-Polyprenyl-6-methoxyphenol. 2-Polyprenyl-6-hydroxyphenol + S-Adenosyl-L-methionine <=> 2-Polyprenyl-6-methoxyphenol + S-Adenosyl-L-homocysteine (R08769, EC 2.1.1.222). Catalysed by 2-polyprenyl-6-hydroxyphenyl methylase / 3-demethylubiquinone-9 3-methyltransferase: ubiG (D3H41_10575).
(6) 2-Polyprenyl-6-methoxyphenol <=> 2-Methoxy-6-all-trans-polyprenyl-1,4-benzoquinol. Reaction R12658.
(7) 2-Methoxy-6-all-trans-polyprenyl-1,4-benzoquinol <=> 5-Methoxy-2-methyl-3-(all-trans-polyprenyl)benzene-1,4-diol. S-Adenosyl-L-methionine + 2-Methoxy-6-all-trans-polyprenyl-1,4-benzoquinol <=> S-Adenosyl-L-homocysteine + 5-Methoxy-2-methyl-3-(all-trans-polyprenyl)benzene-1,4-diol (R09737, EC 2.1.1.201). Catalysed by demethylmenaquinone methyltransferase / 2-methoxy-6-polyprenyl-1,4-benzoquinol methylase: ubiE.
(8) 5-Methoxy-2-methyl-3-(all-trans-polyprenyl)benzene-1,4-diol <=> 3-Demethylubiquinol. 5-Methoxy-2-methyl-3-(all-trans-polyprenyl)benzene-1,4-diol + Reduced acceptor + Oxygen <=> 3-Demethylubiquinol + Acceptor + H2O (R12067, EC 1.14.99.60). Catalysed by 3-demethoxyubiquinol 3-hydroxylase: D3H41_03680.
(9) 3-Demethylubiquinol <=> Ubiquinol. S-Adenosyl-L-methionine + 3-Demethylubiquinol <=> S-Adenosyl-L-homocysteine + Ubiquinol (R12657, EC 2.1.1.64). Catalysed by 2-polyprenyl-6-hydroxyphenyl methylase / 3-demethylubiquinone-9 3-methyltransferase: ubiG.

## Reaction sequence 7
(1) Phosphoenolpyruvate + D-Erythrose 4-phosphate <=> 2-Dehydro-3-deoxy-D-arabino-heptonate 7-phosphate. Phosphoenolpyruvate + D-Erythrose 4-phosphate + H2O <=> 2-Dehydro-3-deoxy-D-arabino-heptonate 7-phosphate + Orthophosphate (R01826, EC 2.5.1.54). Catalysed by 3-deoxy-7-phosphoheptulonate synthase: D3H41_02575, D3H41_08350, D3H41_20080.
(2) 2-Dehydro-3-deoxy-D-arabino-heptonate 7-phosphate <=> 3-Dehydroquinate. 2-Dehydro-3-deoxy-D-arabino-heptonate 7-phosphate <=> 3-Dehydroquinate + Orthophosphate (R03083, EC 4.2.3.4). Catalysed by 3-dehydroquinate synthase: D3H41_14925.
(3) 3-Dehydroquinate <=> 3-Dehydroshikimate. 3-Dehydroquinate <=> 3-Dehydroshikimate + H2O (R03084, EC 4.2.1.10). Catalysed by 3-dehydroquinate dehydratase II: aroQ (D3H41_15615).
(4) 3-Dehydroshikimate <=> Shikimate. Shikimate + NADP+ <=> 3-Dehydroshikimate + NADPH + H+ (R02413, EC 1.1.1.25). Catalysed by shikimate dehydrogenase: D3H41_16480.
(5) Shikimate <=> Shikimate 3-phosphate. ATP + Shikimate <=> ADP + Shikimate 3-phosphate (R02412, EC 2.7.1.71). Catalysed by shikimate kinase: D3H41_14930.
(6) Shikimate 3-phosphate <=> 5-O-(1-Carboxyvinyl)-3-phosphoshikimate. Phosphoenolpyruvate + Shikimate 3-phosphate <=> Orthophosphate + 5-O-(1-Carboxyvinyl)-3-phosphoshikimate (R03460, EC 2.5.1.19). Catalysed by 3-phosphoshikimate 1-carboxyvinyltransferase: aroA (D3H41_05185).
(7) 5-O-(1-Carboxyvinyl)-3-phosphoshikimate <=> Chorismate. 5-O-(1-Carboxyvinyl)-3-phosphoshikimate <=> Chorismate + Orthophosphate (R01714, EC 4.2.3.5). Catalysed by chorismate synthase: D3H41_11990.

## Reaction sequence 8
(1) Chorismate <=> Anthranilate. Chorismate + Ammonia <=> Anthranilate + Pyruvate + H2O (R00985, EC 4.1.3.27). Catalysed by anthranilate synthase component I: D3H41_10710; anthranilate synthase component II: D3H41_10715. Alternatively: Chorismate + L-Glutamine <=> Anthranilate + Pyruvate + L-Glutamate (R00986, EC 4.1.3.27). Catalysed by anthranilate synthase component I: D3H41_10710; anthranilate synthase component II: D3H41_10715.
(2) Anthranilate <=> N-(5-Phospho-D-ribosyl)anthranilate. N-(5-Phospho-D-ribosyl)anthranilate + Diphosphate <=> Anthranilate + 5-Phospho-alpha-D-ribose 1-diphosphate (R01073, EC 2.4.2.18). Catalysed by anthranilate phosphoribosyltransferase: trpD (D3H41_10720).
(3) N-(5-Phospho-D-ribosyl)anthranilate <=> 1-(2-Carboxyphenylamino)-1-deoxy-D-ribulose 5-phosphate (R03509, EC 5.3.1.24). Catalysed by indole-3-glycerol phosphate synthase / phosphoribosylanthranilate isomerase: trpF (D3H41_10725).
(4) 1-(2-Carboxyphenylamino)-1-deoxy-D-ribulose 5-phosphate <=> Indoleglycerol phosphate. 1-(2-Carboxyphenylamino)-1-deoxy-D-ribulose 5-phosphate <=> Indoleglycerol phosphate + CO2 + H2O (R03508, EC 4.1.1.48). Catalysed by indole-3-glycerol phosphate synthase / phosphoribosylanthranilate isomerase: trpF.
(5) Indoleglycerol phosphate <=> L-Tryptophan. L-Serine + Indoleglycerol phosphate <=> L-Tryptophan + D-Glyceraldehyde 3-phosphate + H2O (R02722, EC 4.2.1.20). Catalysed by tryptophan synthase alpha chain: D3H41_10735; tryptophan synthase beta chain: trpB (D3H41_10730), trpB (D3H41_16895).

## Reaction sequence 9
(1) Acetyl-CoA + Oxaloacetate <=> Citrate. Citrate + CoA <=> Acetyl-CoA + H2O + Oxaloacetate (R00351, EC 2.3.3.1, 2.3.3.5). Catalysed by citrate synthase: D3H41_04300; 2-methylcitrate synthase: D3H41_08650.
(2) Citrate <=> cis-Aconitate. Citrate <=> cis-Aconitate + H2O (R01325, EC 4.2.1.3). Catalysed by aconitate hydratase 2 / 2-methylisocitrate dehydratase: acnB (D3H41_13485).
(3) cis-Aconitate <=> Isocitrate. Isocitrate <=> cis-Aconitate + H2O (R01900, EC 4.2.1.3). Catalysed by aconitate hydratase 2 / 2-methylisocitrate dehydratase: acnB.
(4) Isocitrate <=> Glyoxylate. Isocitrate <=> Succinate + Glyoxylate (R00479, EC 4.1.3.1). Catalysed by isocitrate/methylisocitrate lyase: D3H41_02805.
(5) Acetyl-CoA + Glyoxylate <=> (S)-Malate. (S)-Malate + CoA <=> Acetyl-CoA + H2O + Glyoxylate (R00472, EC 2.3.3.9). Catalysed by malate synthase: D3H41_02800, D3H41_21610.
(6) (S)-Malate <=> Oxaloacetate. (S)-Malate + NAD+ <=> Oxaloacetate + NADH + H+ (R00342, EC 1.1.1.37). Catalysed by malate dehydrogenase: D3H41_01620.

## Reaction sequence 10
(1) L-Aspartate <=> 4-Phospho-L-aspartate. ATP + L-Aspartate <=> ADP + 4-Phospho-L-aspartate (R00480, EC 2.7.2.4). Catalysed by aspartate kinase: D3H41_07005, D3H41_13785, lysC (D3H41_14750); bifunctional aspartokinase / homoserine dehydrogenase 1: D3H41_02320; bifunctional aspartokinase / homoserine dehydrogenase 2: D3H41_15025.
(2) 4-Phospho-L-aspartate <=> L-Aspartate 4-semialdehyde. L-Aspartate 4-semialdehyde + Orthophosphate + NADP+ <=> 4-Phospho-L-aspartate + NADPH + H+ (R02291, EC 1.2.1.11). Catalysed by aspartate-semialdehyde dehydrogenase: asd (D3H41_11675), D3H41_11935.
(3) L-Aspartate 4-semialdehyde <=> L-Homoserine. L-Homoserine + NAD+ <=> L-Aspartate 4-semialdehyde + NADH + H+ (R01773, EC 1.1.1.3). Catalysed by bifunctional aspartokinase / homoserine dehydrogenase 1: D3H41_02320; bifunctional aspartokinase / homoserine dehydrogenase 2: D3H41_15025. Alternatively: L-Homoserine + NADP+ <=> L-Aspartate 4-semialdehyde + NADPH + H+ (R01775, EC 1.1.1.3). Catalysed by bifunctional aspartokinase / homoserine dehydrogenase 1: D3H41_02320; bifunctional aspartokinase / homoserine dehydrogenase 2: D3H41_15025.
(4) L-Homoserine <=> O-Phospho-L-homoserine. ATP + L-Homoserine <=> ADP + O-Phospho-L-homoserine (R01771, EC 2.7.1.39). Catalysed by homoserine kinase: D3H41_02325.
(5) O-Phospho-L-homoserine <=> L-Threonine. O-Phospho-L-homoserine + H2O <=> L-Threonine + Orthophosphate (R01466, EC 4.2.3.1). Catalysed by threonine synthase: D3H41_02330.

## Reaction sequence 11
(1) 3-Methyl-2-oxobutanoic acid + Acetyl-CoA <=> alpha-Isopropylmalate. alpha-Isopropylmalate + CoA <=> Acetyl-CoA + 3-Methyl-2-oxobutanoic acid + H2O (R01213, EC 2.3.3.13). Catalysed by 2-isopropylmalate synthase: D3H41_01720.
(2) alpha-Isopropylmalate <=> (2R,3S)-3-Isopropylmalate. alpha-Isopropylmalate <=> 2-Isopropylmaleate + H2O (R03968, EC 4.2.1.33). Catalysed by 3-isopropylmalate/(R)-2-methylmalate dehydratase large subunit: leuC (D3H41_01710); 3-isopropylmalate/(R)-2-methylmalate dehydratase small subunit: leuD (D3H41_01705). Then: (2R,3S)-3-Isopropylmalate <=> 2-Isopropylmaleate + H2O (R04001, EC 4.2.1.33). Catalysed by 3-isopropylmalate/(R)-2-methylmalate dehydratase large subunit: leuC; 3-isopropylmalate/(R)-2-methylmalate dehydratase small subunit: leuD.
(3) (2R,3S)-3-Isopropylmalate => 4-Methyl-2-oxopentanoate. (2R,3S)-3-Isopropylmalate + NAD+ <=> (2S)-2-Isopropyl-3-oxosuccinate + NADH + H+ (R04426, EC 1.1.1.85). Catalysed by 3-isopropylmalate dehydrogenase: leuB (D3H41_01715). Then: 4-Methyl-2-oxopentanoate + CO2 <=> (2S)-2-Isopropyl-3-oxosuccinate (R01652). Non-enzymatic.

## Reaction sequence 12
(1) Chorismate <=> Prephenate (R01715, EC 5.4.99.5). Catalysed by chorismate mutase / prephenate dehydratase: D3H41_02615; chorismate mutase / prephenate dehydrogenase: D3H41_02580.
(2) Prephenate <=> Phenylpyruvate. Prephenate <=> Phenylpyruvate + H2O + CO2 (R01373, EC 4.2.1.51, 4.2.1.91). Catalysed by cyclohexadienyl dehydratase: D3H41_16650; chorismate mutase / prephenate dehydratase: D3H41_02615.
(3) Phenylpyruvate <=> L-Phenylalanine. L-Phenylalanine + 2-Oxoglutarate <=> Phenylpyruvate + L-Glutamate (R00694, EC 2.6.1.1, 2.6.1.57, 2.6.1.9). Catalysed by aspartate aminotransferase: D3H41_18130; histidinol-phosphate aminotransferase: D3H41_05725; aromatic-amino-acid transaminase: D3H41_10410.

## Reaction sequence 13
(1) L-Serine <=> O-Acetyl-L-serine. L-Serine + Acetyl-CoA <=> O-Acetyl-L-serine + CoA (R00586, EC 2.3.1.30). Catalysed by serine O-acetyltransferase: D3H41_15410.
(2) O-Acetyl-L-serine + Hydrogen sulfide <=> L-Cysteine. O-Acetyl-L-serine + Hydrogen sulfide <=> L-Cysteine + Acetate (R00897, EC 2.5.1.47). Catalysed by cysteine synthase: cysK (D3H41_04080), D3H41_04840.

## Reaction sequence 14 (genes listed for only part of it)
(1) Dimethylallyl diphosphate + Isopentenyl diphosphate <=> Geranyl diphosphate. Dimethylallyl diphosphate + Isopentenyl diphosphate <=> Diphosphate + Geranyl diphosphate (R01658, EC 2.5.1.1). Catalysed by farnesyl diphosphate synthase: D3H41_03450.
(2) Geranyl diphosphate + Isopentenyl diphosphate <=> trans,trans-Farnesyl diphosphate. Geranyl diphosphate + Isopentenyl diphosphate <=> Diphosphate + trans,trans-Farnesyl diphosphate (R02003, EC 2.5.1.10). Catalysed by farnesyl diphosphate synthase: D3H41_03450.
(3) trans,trans-Farnesyl diphosphate + Isopentenyl diphosphate <=> Geranylgeranyl diphosphate. Reaction R02061.

## Reaction sequence 15
(1) L-Glutamate <=> L-Glutamyl-tRNA(Glu). tRNA(Glu) + L-Glutamate + ATP <=> L-Glutamyl-tRNA(Glu) + Diphosphate + AMP (R05578, EC 6.1.1.17). Catalysed by glutamyl-tRNA synthetase: D3H41_03920.
(2) L-Glutamyl-tRNA(Glu) <=> (S)-4-Amino-5-oxopentanoate. L-Glutamyl-tRNA(Glu) + NADPH + H+ <=> (S)-4-Amino-5-oxopentanoate + tRNA(Glu) + NADP+ (R04109, EC 1.2.1.70). Catalysed by glutamyl-tRNA reductase: D3H41_03815.
(3) (S)-4-Amino-5-oxopentanoate <=> 5-Aminolevulinate. 5-Aminolevulinate <=> (S)-4-Amino-5-oxopentanoate (R02272, EC 5.4.3.8). Catalysed by glutamate-1-semialdehyde 2,1-aminomutase: hemL (D3H41_13385).
(4) 5-Aminolevulinate <=> Porphobilinogen. 2 5-Aminolevulinate <=> Porphobilinogen + 2 H2O (R00036, EC 4.2.1.24). Catalysed by porphobilinogen synthase: D3H41_00505.
(5) Porphobilinogen <=> Hydroxymethylbilane. 4 Porphobilinogen + H2O <=> Hydroxymethylbilane + 4 Ammonia (R00084, EC 2.5.1.61). Catalysed by hydroxymethylbilane synthase: D3H41_16200.
(6) Hydroxymethylbilane <=> Uroporphyrinogen III. Hydroxymethylbilane <=> Uroporphyrinogen III + H2O (R03165, EC 4.2.1.75). Catalysed by uroporphyrinogen-III synthase: D3H41_16205.

This pathway is Biosynthesis of secondary metabolites - Vibrio neocaledonicus.
KEGG pathway vnl01110
Class: Pathway map
